Variovorax_CF313_pacbio.gbk_genome_proteins_newids (pranjan77/syncom_tests): Glycolysis / Gluconeogenesis
Organism: an organism or community that the file does not name
11 reactions and 7 genes.
The model file names no subsystems; reactions are grouped by the subsystem or pathway that their identifiers have in BiGG, VMH, KEGG or MetaCyc, so a group may be only a fragment of its pathway.

1. 6-phospho-beta-glucosidase, EC 3.2.1.86
   H2O + Salicin 6-phosphate <=> 2-(Hydroxymethyl)phenol + D-Glucose 6-phosphate  (cytosol)

2. Glucose-6-phosphate isomerase, EC 5.3.1.9
   D-Glucose 6-phosphate <=> D-Fructose 6-phosphate  (cytosol)
   Genes: Variovorax_CF313_pacbio_PROKKA_01743

3. Fructose 6-phosphate aldolase, EC 4.1.2
   D-Fructose 6-phosphate <=> Dihydroxyacetone + Glyceraldehyde 3-phosphate  (cytosol)
   Genes: Variovorax_CF313_pacbio_PROKKA_01754

4. Glyceraldehyde-3-phosphate dehydrogenase, EC 1.2.1.12, 1.2.1.59
   Glyceraldehyde 3-phosphate + NAD+ + Phosphate <=> 3-Phospho-D-glyceroyl phosphate + H+ + NADH  (cytosol)
   Genes: Variovorax_CF313_pacbio_PROKKA_00553

5. Triose-phosphate isomerase, EC 5.3.1.1
   Dihydroxyacetone phosphate <=> Glyceraldehyde 3-phosphate  (cytosol)
   Genes: Variovorax_CF313_pacbio_PROKKA_02570

6. Glucose 6 phosphate isomerase, EC 5.3.1.9
   Beta D glucose 6 phosphate <=> D-Fructose 6-phosphate  (cytosol)
   Genes: Variovorax_CF313_pacbio_PROKKA_01743

7. Glucose-6-phosphateisomerase,glycosome
   Alpha-D-glucose 6 phosphate <=> D-Fructose 6-phosphate  (cytosol)
   Genes: Variovorax_CF313_pacbio_PROKKA_01743

8. Alcohol dehydrogenase (ethanol, NADP), EC 1.1.1.1, 1.1.1.184, 1.1.1.2, 1.1.1.21, 1.1.1.71
   Ethanol + NADP+ <=> Acetaldehyde + H+ + NADPH  (cytosol)
   Genes: Variovorax_CF313_pacbio_PROKKA_03448

9. Aldose 1-epimerase (glucose)
   D-Glucose (glc__bD_c) <=> D-Glucose (glc__D_c)  (cytosol)
   Genes: Variovorax_CF313_pacbio_PROKKA_01662

10. L-lactate dehydrogenase, EC 1.1.1.27
   L-Lactate + NAD+ <=> H+ + NADH + Pyruvate  (cytosol)
   Genes: Variovorax_CF313_pacbio_PROKKA_02010

11. Phosphoglucomutase, EC 5.4.2.2, 5.4.2.5
   D-Glucose 1-phosphate <=> Alpha-D-glucose 6 phosphate  (cytosol)

Genes: Variovorax_CF313_pacbio_PROKKA_03448, Variovorax_CF313_pacbio_PROKKA_01754, Variovorax_CF313_pacbio_PROKKA_01743, Variovorax_CF313_pacbio_PROKKA_01662, Variovorax_CF313_pacbio_PROKKA_00553, Variovorax_CF313_pacbio_PROKKA_02010, Variovorax_CF313_pacbio_PROKKA_02570